# Pentose phosphate pathway - Buchnera aphidicola Ua (Uroleucon ambrosiae)
KEGG pathway buh00030
Organism: Buchnera aphidicola Ua (Uroleucon ambrosiae) (Prokaryotes > Bacteria > Enterobacteria > Buchnera)
Projected from a reference pathway through KEGG orthologs, so not all of it need apply to this organism.
Class: Metabolism > Carbohydrate metabolism

The pentose phosphate pathway is a process of glucose turnover that produces NADPH as reducing equivalents and pentoses as essential parts of nucleotides. There are two different phases in the pathway. One is irreversible oxidative phase in which glucose-6P is converted to ribulose-5P by oxidative decarboxylation, and NADPH is generated. The other is reversible non-oxidative phase in which phosphorylated sugars are interconverted to generate xylulose-5P, ribulose-5P, and ribose-5P. Phosphoribosyl pyrophosphate (PRPP) formed from ribose-5P is an activated compound used in the biosynthesis of histidine and purine/pyrimidine nucleotides. This pathway map also shows the Entner-Doudoroff pathway where 6-P-gluconate is dehydrated and then cleaved into pyruvate and glyceraldehyde-3P.

Pentose phosphate pathway (Pentose phosphate cycle) (module M00004, complete in this genome)
1) beta-D-Glucose 6-phosphate => D-Glucono-1,5-lactone 6-phosphate. beta-D-Glucose 6-phosphate + NADP+ <=> D-Glucono-1,5-lactone 6-phosphate + NADPH + H+ (R02736, EC 1.1.1.363, 1.1.1.49). Catalysed by glucose-6-phosphate 1-dehydrogenase: zwf (BUAMB_300). Alternatively: beta-D-Glucose 6-phosphate + NAD+ <=> D-Glucono-1,5-lactone 6-phosphate + NADH + H+ (R10907, EC 1.1.1.363). Catalysed by glucose-6-phosphate 1-dehydrogenase: zwf.
2) D-Glucono-1,5-lactone 6-phosphate => 6-Phospho-D-gluconate. D-Glucono-1,5-lactone 6-phosphate + H2O <=> 6-Phospho-D-gluconate (R02035, EC 3.1.1.31). Catalysed by 6-phosphogluconolactonase: pgl (BUAMB_274).
3) 6-Phospho-D-gluconate => D-Ribulose 5-phosphate. 6-Phospho-D-gluconate + NADP+ <=> D-Ribulose 5-phosphate + CO2 + NADPH + H+ (R01528, EC 1.1.1.44). Catalysed by 6-phosphogluconate dehydrogenase: gnd (BUAMB_102). Alternatively: 6-Phospho-D-gluconate + NAD+ <=> D-Ribulose 5-phosphate + CO2 + NADH + H+ (R10221, EC 1.1.1.343). Catalysed by 6-phosphogluconate dehydrogenase: gnd.
4) D-Ribulose 5-phosphate <=> D-Xylulose 5-phosphate (R01529, EC 5.1.3.1). Catalysed by ribulose-phosphate 3-epimerase: rpe (BUAMB_511).
5) From the product of step 3: D-Ribulose 5-phosphate <=> D-Ribose 5-phosphate. D-Ribose 5-phosphate <=> D-Ribulose 5-phosphate (R01056, EC 5.3.1.6). Catalysed by ribose 5-phosphate isomerase A: rpiA (BUAMB_387).
6) D-Ribose 5-phosphate + D-Xylulose 5-phosphate <=> Sedoheptulose 7-phosphate + D-Glyceraldehyde 3-phosphate. Sedoheptulose 7-phosphate + D-Glyceraldehyde 3-phosphate <=> D-Ribose 5-phosphate + D-Xylulose 5-phosphate (R01641, EC 2.2.1.1). Catalysed by transketolase: tktB (BUAMB_089).
7) Sedoheptulose 7-phosphate + D-Glyceraldehyde 3-phosphate <=> D-Erythrose 4-phosphate + D-Fructose 6-phosphate (R08575, EC 2.2.1.2). Catalysed by transaldolase: talA (BUAMB_088).
8) D-Erythrose 4-phosphate + D-Xylulose 5-phosphate <=> D-Fructose 6-phosphate + D-Glyceraldehyde 3-phosphate. D-Fructose 6-phosphate + D-Glyceraldehyde 3-phosphate <=> D-Erythrose 4-phosphate + D-Xylulose 5-phosphate (R01067, EC 2.2.1.1). Catalysed by transketolase: tktB.
9) D-Fructose 6-phosphate <=> alpha-D-Glucose 6-phosphate. alpha-D-Glucose 6-phosphate <=> D-Fructose 6-phosphate (R13199, EC 5.3.1.9). Catalysed by glucose-6-phosphate isomerase: pgi (BUAMB_546).
10) alpha-D-Glucose 6-phosphate <=> beta-D-Glucose 6-phosphate (R02739, EC 5.3.1.9). Catalysed by glucose-6-phosphate isomerase: pgi.

Formaldehyde assimilation, ribulose monophosphate pathway (module M00345, partly present)
1) D-Ribulose 5-phosphate + Formaldehyde <=> D-arabino-Hex-3-ulose 6-phosphate. Reaction R05338. No gene is listed for this step.
2) D-arabino-Hex-3-ulose 6-phosphate <=> D-Fructose 6-phosphate. Reaction R05339. No gene is listed for this step.
3) D-Fructose 6-phosphate => D-Fructose 1,6-bisphosphate. ATP + D-Fructose 6-phosphate <=> ADP + D-Fructose 1,6-bisphosphate (R00756, EC 2.7.1.11). Catalysed by 6-phosphofructokinase 1: pfkA (BUAMB_286).
4) D-Fructose 1,6-bisphosphate <=> D-Glyceraldehyde 3-phosphate. D-Fructose 1,6-bisphosphate <=> Glycerone phosphate + D-Glyceraldehyde 3-phosphate (R01068, EC 4.1.2.13). Catalysed by fructose-bisphosphate aldolase, class II: fba (BUAMB_426).

Further reactions
D-Ribose 5-phosphate <=> 5-Phospho-alpha-D-ribose 1-diphosphate. ATP + D-Ribose 5-phosphate <=> AMP + 5-Phospho-alpha-D-ribose 1-diphosphate (R01049, EC 2.7.6.1). Catalysed by ribose-phosphate pyrophosphokinase: prs (BUAMB_157).
alpha-D-Glucose 6-phosphate <=> beta-D-Fructose 6-phosphate (R02740, EC 5.3.1.9). Catalysed by glucose-6-phosphate isomerase: pgi.
alpha-D-Ribose 1-phosphate <=> D-Ribose 5-phosphate (R01057, EC 5.4.2.7). Catalysed by phosphopentomutase: deoB (BUAMB_516).
2-Deoxy-D-ribose 1-phosphate <=> 2-Deoxy-D-ribose 5-phosphate (R02749, EC 5.4.2.7). Catalysed by phosphopentomutase: deoB.

Modules complete in this genome
Pentose phosphate pathway (Pentose phosphate cycle) (M00004)
PRPP biosynthesis, ribose-5P => PRPP (M00005)
Pentose phosphate pathway, oxidative phase, glucose-6P => ribulose-5P (M00006)
Pentose phosphate pathway, non-oxidative phase, fructose-6P => ribose-5P (M00007)
